ATP-driven transport in an organism or community that the file does not name
Subsystem of Heriocheircanceri (maureencarey/paradigm), a genome-scale metabolic model of an organism or community that the file does not name. It holds 3 reactions and 1 gene.
The model file names no subsystems; reactions are grouped by the subsystem or pathway that their identifiers have in BiGG, VMH, KEGG or MetaCyc, so a group may be only a fragment of its pathway.

1. L-arginine transport via ABC system (ARGabc), EC 3.6.3.21
   L-Arginine [extracellular] + ATP [cytoplasm] + H2O [cytoplasm] -> ADP [cytoplasm] + L-Arginine [cytoplasm] + H+ [cytoplasm] + Phosphate [cytoplasm]
   Genes: A0H76_2301-t39_1-p1

2. L-serine transport via ABC system (SERabc)
   ATP [cytoplasm] + H2O [cytoplasm] + L-Serine [extracellular] -> ADP [cytoplasm] + H+ [cytoplasm] + Phosphate [cytoplasm] + L-Serine [cytoplasm]

3. Glycine transport via ABC system (GLYabc)
   ATP [cytoplasm] + Glycine [extracellular] + H2O [cytoplasm] -> ADP [cytoplasm] + Glycine [cytoplasm] + H+ [cytoplasm] + Phosphate [cytoplasm]